Propanoate metabolism in Bacteroides sp. D2
Subsystem of . (ModelSEED/MicrobiomeNotebooks), a genome-scale metabolic model of Bacteroides sp. D2. It holds 8 reactions and 11 genes.
The model file names no subsystems; reactions are grouped by the subsystem or pathway that their identifiers have in BiGG, VMH, KEGG or MetaCyc, so a group may be only a fragment of its pathway.

reaction | equation | compartment | EC | gene rule | PMID
rxn00672_c0: (S)-methylmalonyl-CoA carboxy-lyase (propanoyl-CoA-forming) | H+ + D-methylmalonyl-CoA → CO2 + Propionyl-CoA | cytosol | 4.1.1.41, 4.1.1.94, 7.2.4.3 | KJGNCK_24950 and (KJGNCK_12350 or KJGNCK_24965) | -
rxn00670_c0: propanoyl-CoA:phosphate propanoyltransferase | Phosphate + Propionyl-CoA ⇌ CoA + Propionyl phosphate | cytosol | 2.3.1.-, 2.3.1.222, 2.3.1.8 | KJGNCK_02130 | -
rxn00748_c0: glycerone-phosphate phosphate-lyase (methylglyoxal-forming) | Glycerone-phosphate → Phosphate + 2-Oxopropanal | cytosol | 4.2.3.3 | KJGNCK_00035 | -
rxn01832_c0: aldose reductase (methylglyoxal) | NADPH + H+ + 2-Oxopropanal ⇌ NADP + Acetol | cytosol | 1.1.1.- | KJGNCK_24000 | -
rxn00675_c0: Propionyladenylate:CoA propionyltransferase | CoA + Propionyladenylate → AMP + H+ + Propionyl-CoA | cytosol | 6.2.1.1, 6.2.1.17 | KJGNCK_01720 | -
rxn01615_c0: Propane-1,2-diol:NAD+ oxidoreductase | NAD + 1,2-Propanediol ⇌ NADH + H+ + L-Lactaldehyde | cytosol | 1.1.1.77 | KJGNCK_01660 | -
rxn01710_c0: Propane-1,3-diol:NAD+ 1-oxidoreductase | NADH + H+ + Propanal ⇌ NAD + Optal | cytosol | 1.1.1.1, 1.1.1.202 | KJGNCK_09425 or KJGNCK_22035 | -
rxn14178_c0: 2-oxobutanoate:ferredoxin 2-oxidoreductase (CoA-propanoylating) | CoA + 2-Oxobutyrate + 2 Oxidizedferredoxin → CO2 + H+ + Propionyl-CoA + 2 Reducedferredoxin | cytosol | 1.2.7.1, 1.2.7.2 | KJGNCK_25105 | -